Pathway: Sulfur cycle - Polaromonas sp. Pch-P
KEGG pathway poo01320
Organism: Polaromonas sp. Pch-P (Prokaryotes > Bacteria > Betaproteobacteria > Polaromonas)
The steps and any description are KEGG's general ones. This genome's genes are matched to them by orthology.
Class: Pathway map

Reactions:
Sulfate => Adenylyl sulfate. ATP + Sulfate <=> Diphosphate + Adenylyl sulfate (R00529, EC 2.7.7.4). Catalysed by sulfate adenylyltransferase subunit 1: F7R28_14735; sulfate adenylyltransferase subunit 2: cysD (F7R28_14730).
3'-Phosphoadenylyl sulfate => Sulfite. Thioredoxin + 3'-Phosphoadenylyl sulfate <=> Thioredoxin disulfide + Sulfite + Adenosine 3',5'-bisphosphate (R02021, EC 1.8.4.8). Catalysed by phosphoadenosine phosphosulfate reductase: F7R28_14725.
Sulfite => Hydrogen sulfide. Hydrogen sulfide + 3 NADP+ + 3 H2O <=> Sulfite + 3 NADPH + 3 H+ (R00858, EC 1.8.1.2). Catalysed by sulfite reductase (NADPH) hemoprotein beta-component: F7R28_14715.
Thiosulfate => Sulfate. Thiosulfate + 5 H2O + 8 Ferricytochrome c <=> 2 Sulfate + 8 Ferrocytochrome c + 10 H+ (R10151). Catalysed by L-cysteine S-thiosulfotransferase: soxA (F7R28_12145), soxA (F7R28_12435); L-cysteine S-thiosulfotransferase: soxX (F7R28_12160), soxX (F7R28_12440); S-sulfosulfanyl-L-cysteine sulfohydrolase: soxB (F7R28_12445); sulfane dehydrogenase subunit SoxC: soxC (F7R28_12415); sulfur-oxidizing protein SoxY: F7R28_12155, soxY (F7R28_12425); sulfur-oxidizing protein SoxZ: soxZ (F7R28_12150), soxZ (F7R28_12430); S-disulfanyl-L-cysteine oxidoreductase SoxD: F7R28_12420.
Hydrogen sulfide => Sulfur. Hydrogen sulfide + 2 Ferricytochrome c <=> Sulfur + 2 Ferrocytochrome c + 2 H+ (R09499, EC 1.8.2.3). Catalysed by sulfide dehydrogenase [flavocytochrome c] flavoprotein chain: F7R28_00780; cytochrome subunit of sulfide dehydrogenase: F7R28_00785.
Hydrogen sulfide => L-Cysteine. O-Acetyl-L-serine + Hydrogen sulfide <=> L-Cysteine + Acetate (R00897, EC 2.5.1.47). Catalysed by cysteine synthase: F7R28_16645.

Modules complete in this genome:
Cysteine biosynthesis, serine => cysteine (M00021)
Sulfur oxidation, SOX system, thiosulfate => sulfate (M00595)
Sulfide oxidation, sulfide => sulfur (M00985)
